Pathway: Biosynthesis of nucleotide sugars - Rhodopseudomonas sp. P2A-2r
KEGG pathway rhor01250
Organism: Rhodopseudomonas sp. P2A-2r (Prokaryotes > Bacteria > Alphaproteobacteria > Rhodopseudomonas)
The steps and any description are KEGG's general ones. This genome's genes are matched to them by orthology.
Only part of this genome's gene assignments is listed here.
Class: Pathway map

## ADP-LDmanHep biosynthesis, sedoheptulose-7P => ADP-LDmanHep (module M00064, complete in this genome)
1) Sedoheptulose 7-phosphate <=> D-glycero-beta-D-manno-Heptose 7-phosphate (R05645, EC 5.3.1.28). Catalysed by D-sedoheptulose 7-phosphate isomerase: ONR75_23195.
2) D-glycero-beta-D-manno-Heptose 7-phosphate => D-glycero-beta-D-manno-Heptose 1,7-bisphosphate. ATP + D-glycero-beta-D-manno-Heptose 7-phosphate <=> ADP + D-glycero-beta-D-manno-Heptose 1,7-bisphosphate (R05646, EC 2.7.1.167). Catalysed by D-beta-D-heptose 7-phosphate kinase / D-beta-D-heptose 1-phosphate adenosyltransferase: rfaE1 (ONR75_23180).
3) D-glycero-beta-D-manno-Heptose 1,7-bisphosphate => D-glycero-beta-D-manno-Heptose 1-phosphate. D-glycero-beta-D-manno-Heptose 1,7-bisphosphate + H2O <=> D-glycero-beta-D-manno-Heptose 1-phosphate + Orthophosphate (R05647, EC 3.1.3.82). Catalysed by D-glycero-D-manno-heptose 1,7-bisphosphate phosphatase: ONR75_23200.
4) D-glycero-beta-D-manno-Heptose 1-phosphate => ADP-D-glycero-beta-D-manno-heptose. ATP + D-glycero-beta-D-manno-Heptose 1-phosphate <=> Diphosphate + ADP-D-glycero-beta-D-manno-heptose (R05644, EC 2.7.7.70). Catalysed by D-beta-D-heptose 7-phosphate kinase / D-beta-D-heptose 1-phosphate adenosyltransferase: rfaE1.
5) ADP-D-glycero-beta-D-manno-heptose <=> ADP-L-glycero-beta-D-manno-heptose (R05176, EC 5.1.3.20). Catalysed by ADP-L-glycero-D-manno-heptose 6-epimerase: rfaD (ONR75_23185).

## GDP-Man biosynthesis, Fru-6P => GDP-Man (module M01000, complete in this genome)
1) D-Fructose 6-phosphate <=> D-Mannose 6-phosphate. D-Mannose 6-phosphate <=> D-Fructose 6-phosphate (R00772, EC 5.3.1.8). Catalysed by mannose-1-phosphate guanylyltransferase / mannose-6-phosphate isomerase: ONR75_23160.
2) D-Mannose 6-phosphate <=> D-Mannose 1-phosphate (R01818, EC 5.4.2.8). Catalysed by phosphomannomutase / phosphoglucomutase: ONR75_24580.
3) D-Mannose 1-phosphate => GDP-mannose. GTP + D-Mannose 1-phosphate <=> Diphosphate + GDP-mannose (R00885, EC 2.7.7.13). Catalysed by mannose-1-phosphate guanylyltransferase / mannose-6-phosphate isomerase: ONR75_23160.

## GDP-D-Rha biosynthesis, GDP-Man => GDP-D-Rha (module M01018, complete in this genome)
1) GDP-mannose => GDP-4-dehydro-6-deoxy-D-mannose. GDP-mannose <=> GDP-4-dehydro-6-deoxy-D-mannose + H2O (R00888, EC 4.2.1.47). Catalysed by GDPmannose 4,6-dehydratase: gmd (ONR75_25230).
2) GDP-4-dehydro-6-deoxy-D-mannose => GDP-6-deoxy-D-mannose. GDP-6-deoxy-D-mannose + NAD+ <=> GDP-4-dehydro-6-deoxy-D-mannose + NADH + H+ (R03397, EC 1.1.1.281). Catalysed by GDP-4-dehydro-6-deoxy-D-mannose reductase: ONR75_25225. Alternatively: GDP-6-deoxy-D-mannose + NADP+ <=> GDP-4-dehydro-6-deoxy-D-mannose + NADPH + H+ (R03399, EC 1.1.1.281). Catalysed by GDP-4-dehydro-6-deoxy-D-mannose reductase: ONR75_25225.

## UDP-MurNAc biosynthesis, Fru-6P => UDP-MurNAc (module M00995, partly present)
1) D-Fructose 6-phosphate => D-Glucosamine 6-phosphate. L-Glutamine + D-Fructose 6-phosphate <=> L-Glutamate + D-Glucosamine 6-phosphate (R00768, EC 2.6.1.16). Catalysed by glutamine---fructose-6-phosphate transaminase (isomerizing): glmS (ONR75_18865).
2) D-Glucosamine 6-phosphate => alpha-D-Glucosamine 1-phosphate. alpha-D-Glucosamine 1-phosphate <=> D-Glucosamine 6-phosphate (R02060, EC 5.4.2.10). Catalysed by phosphoglucosamine mutase: glmM (ONR75_25800).
3) alpha-D-Glucosamine 1-phosphate => N-Acetyl-alpha-D-glucosamine 1-phosphate. Reaction R05332.
4) N-Acetyl-alpha-D-glucosamine 1-phosphate => UDP-N-acetyl-alpha-D-glucosamine. Reaction R00416.
5) UDP-N-acetyl-alpha-D-glucosamine => UDP-N-acetyl-3-(1-carboxyvinyl)-D-glucosamine. Phosphoenolpyruvate + UDP-N-acetyl-alpha-D-glucosamine <=> UDP-N-acetyl-3-(1-carboxyvinyl)-D-glucosamine + Orthophosphate (R00660, EC 2.5.1.7). Catalysed by UDP-N-acetylglucosamine 1-carboxyvinyltransferase: murA (ONR75_04795).
6) UDP-N-acetyl-3-(1-carboxyvinyl)-D-glucosamine => UDP-N-acetylmuramate. UDP-N-acetylmuramate + NAD+ <=> UDP-N-acetyl-3-(1-carboxyvinyl)-D-glucosamine + NADH + H+ (R03191, EC 1.3.1.98). Catalysed by UDP-N-acetylmuramate dehydrogenase: murB (ONR75_27695). Alternatively: UDP-N-acetylmuramate + NADP+ <=> UDP-N-acetyl-3-(1-carboxyvinyl)-D-glucosamine + NADPH + H+ (R03192, EC 1.3.1.98). Catalysed by UDP-N-acetylmuramate dehydrogenase: murB.

## CMP-KDO biosynthesis, ribulose-5P => CMP-KDO (module M00063, partly present)
1) D-Ribulose 5-phosphate => D-Arabinose 5-phosphate. D-Arabinose 5-phosphate <=> D-Ribulose 5-phosphate (R01530, EC 5.3.1.13). Catalysed by arabinose-5-phosphate isomerase: ONR75_06465.
2) D-Arabinose 5-phosphate => 3-Deoxy-D-manno-octulosonate 8-phosphate. 3-Deoxy-D-manno-octulosonate 8-phosphate + Orthophosphate <=> Phosphoenolpyruvate + D-Arabinose 5-phosphate + H2O (R03254, EC 2.5.1.55). Catalysed by 2-dehydro-3-deoxyphosphooctonate aldolase (KDO 8-P synthase): kdsA (ONR75_19490).
3) 3-Deoxy-D-manno-octulosonate 8-phosphate => 3-Deoxy-D-manno-octulosonate. Reaction R03350.
4) 3-Deoxy-D-manno-octulosonate => CMP-3-deoxy-D-manno-octulosonate. CTP + 3-Deoxy-D-manno-octulosonate <=> Diphosphate + CMP-3-deoxy-D-manno-octulosonate (R03351, EC 2.7.7.38). Catalysed by 3-deoxy-manno-octulosonate cytidylyltransferase (CMP-KDO synthetase): ONR75_27585.

## dTDP-L-Rha biosynthesis, Glc-1P => dTDP-L-Rha (module M00793, partly present)
1) D-Glucose 1-phosphate => dTDP-glucose. dTTP + D-Glucose 1-phosphate <=> Diphosphate + dTDP-glucose (R02328, EC 2.7.7.24). Catalysed by glucose-1-phosphate thymidylyltransferase: rfbA (ONR75_25245).
2) dTDP-glucose => dTDP-4-oxo-6-deoxy-D-glucose. dTDP-glucose <=> dTDP-4-oxo-6-deoxy-D-glucose + H2O (R06513, EC 4.2.1.46). Catalysed by dTDP-glucose 4,6-dehydratase: rfbB (ONR75_25255).
3) dTDP-4-oxo-6-deoxy-D-glucose => dTDP-4-dehydro-beta-L-rhamnose. Reaction R06514.
4) dTDP-4-dehydro-beta-L-rhamnose => dTDP-L-rhamnose. dTDP-L-rhamnose + NADP+ <=> dTDP-4-dehydro-beta-L-rhamnose + NADPH + H+ (R02777, EC 1.1.1.133). Catalysed by dTDP-4-dehydrorhamnose reductase: rfbD (ONR75_25250).

## UDP-Glc biosynthesis, Glc => UDP-Glc (module M00549, partly present)
1) alpha-D-Glucose => alpha-D-Glucose 6-phosphate. Reaction R01786 or R02189.
2) alpha-D-Glucose 6-phosphate => D-Glucose 1-phosphate. D-Glucose 1-phosphate <=> alpha-D-Glucose 6-phosphate (R00959, EC 5.4.2.2). Catalysed by phosphoglucomutase: pgm (ONR75_07550); phosphomannomutase / phosphoglucomutase: ONR75_24580.
3) D-Glucose 1-phosphate => UDP-glucose. UTP + D-Glucose 1-phosphate <=> Diphosphate + UDP-glucose (R00289, EC 2.7.7.9). Catalysed by UTP--glucose-1-phosphate uridylyltransferase: galU (ONR75_06485).

## GDP-DDmanHep biosynthesis, sedoheptulose-7P => GDP-DDmanHep (module M01028, partly present)
1) Sedoheptulose 7-phosphate <=> D-glycero-alpha-D-manno-Heptose 7-phosphate (R09769, EC 5.3.1.28). Catalysed by D-sedoheptulose 7-phosphate isomerase: ONR75_23195.
2) D-glycero-alpha-D-manno-Heptose 7-phosphate => D-glycero-alpha-D-manno-Heptose 1,7-bisphosphate. Reaction R09770.
3) D-glycero-alpha-D-manno-Heptose 1,7-bisphosphate => D-glycero-alpha-D-manno-Heptose 1-phosphate. D-glycero-alpha-D-manno-Heptose 1,7-bisphosphate + H2O <=> D-glycero-alpha-D-manno-Heptose 1-phosphate + Orthophosphate (R09771, EC 3.1.3.83). Catalysed by D-glycero-D-manno-heptose 1,7-bisphosphate phosphatase: ONR75_23200.
4) D-glycero-alpha-D-manno-Heptose 1-phosphate => GDP-D-glycero-alpha-D-manno-heptose. Reaction R09772.

## UDP-MurNAc biosynthesis, anhMurNAc => UDP-MurNAc (module M00996, partly present)
1) 1,6-Anhydro-N-acetyl-beta-muramate => N-Acetylmuramic acid 6-phosphate. ATP + 1,6-Anhydro-N-acetyl-beta-muramate + H2O <=> ADP + N-Acetylmuramic acid 6-phosphate (R12755, EC 2.7.1.170). Catalysed by anhydro-N-acetylmuramic acid kinase: ONR75_16820.
2) N-Acetylmuramic acid 6-phosphate => N-Acetylmuramate. Reaction R11785.
3) N-Acetylmuramate => N-Acetylmuramic acid alpha-1-phosphate. Reaction R11024.
4) N-Acetylmuramic acid alpha-1-phosphate => UDP-N-acetylmuramate. N-Acetylmuramic acid alpha-1-phosphate + UTP <=> UDP-N-acetylmuramate + Diphosphate (R11025, EC 2.7.7.99). Catalysed by N-acetyl-alpha-D-muramate 1-phosphate uridylyltransferase: ONR75_00740.

## Further reactions
  UDP-2-acetamido-2-deoxy-alpha-D-ribo-hex-3-uluronate => UDP-2-acetamido-3-amino-2,3-dideoxy-alpha-D-glucuronate. UDP-2-acetamido-2-deoxy-alpha-D-ribo-hex-3-uluronate + L-Glutamate <=> UDP-2-acetamido-3-amino-2,3-dideoxy-alpha-D-glucuronate + 2-Oxoglutarate (R10141, EC 2.6.1.98). Catalysed by UDP-2-acetamido-2-deoxy-ribo-hexuluronate aminotransferase: ONR75_23140.
  dTDP-4-oxo-6-deoxy-D-glucose => dTDP-4-amino-4,6-dideoxy-D-galactose. dTDP-4-amino-4,6-dideoxy-D-galactose + 2-Oxoglutarate <=> dTDP-4-oxo-6-deoxy-D-glucose + L-Glutamate (R04438, EC 2.6.1.59). Catalysed by dTDP-4-amino-4,6-dideoxygalactose transaminase: rffA (ONR75_25155).
  UDP-glucuronate <=> UDP-D-galacturonate (R01385, EC 5.1.3.6). Catalysed by UDP-glucuronate 4-epimerase: ONR75_23165.
  UDP-glucose <=> UDP-alpha-D-galactose (R00291, EC 5.1.3.2). Catalysed by UDP-glucose 4-epimerase: ONR75_25590, ONR75_29430.

## Modules complete in this genome
  ADP-LDmanHep biosynthesis, sedoheptulose-7P => ADP-LDmanHep (M00064)
  GDP-Man biosynthesis, Fru-6P => GDP-Man (M01000)
  GDP-D-Rha biosynthesis, GDP-Man => GDP-D-Rha (M01018)
